One subsystem of Path2Models BMID000000142077, a genome-scale metabolic model of Clostridium saccharoperbutylacetonicum N1-4(HMT): 4 reactions and 9 genes.
The model assigns no subsystems; reactions are grouped by the KEGG pathway of their KEGG reaction, so a group may be only a fragment of its pathway. Arrows are two-way because the pipeline did not curate directions.

1. Acetyl-CoA:acetyl-CoA C-acetyltransferase, EC 2.3.1.16, 2.3.1.9
   CoA + acetoacetyl-CoA(4-) <-> 2 acetyl-CoA(4-)  (intracellular)
   Genes: Cspa_c06180 or Cspa_c17310 or Cspa_c20520 or Cspa_c50320
   KEGG R00238

2. D-Lysine:2-oxocarboxylate aminotransferase, EC 2.6.1.21
   a 2-oxocarboxylate + D-lysinium(1+) <-> a D-amino acid + 6-amino-2-oxohexanoic acid zwitterion  (intracellular)
   Genes: Cspa_c40100
   KEGG R02851

3. (S)-3-Hydroxybutanoyl-CoA hydro-lyase, EC 4.2.1.-, 4.2.1.116, 4.2.1.17, 4.2.1.55
   H2O + crotonoyl-CoA(4-) <-> (S)-3-hydroxybutanoyl-CoA(4-)  (intracellular)
   Genes: Cspa_c04330
   KEGG R03026

4. (S)-3-Hydroxybutanoyl-CoA:NAD+ oxidoreductase, EC 1.1.1.157, 1.1.1.211, 1.1.1.35
   H(+) + NADH(2-) + acetoacetyl-CoA(4-) <-> (S)-3-hydroxybutanoyl-CoA(4-) + NAD(+)  (intracellular)
   Genes: Cspa_c04370 or Cspa_c20880 or Cspa_c22690
   KEGG R01975

Subsystem: Lysine degradation